AGORA2 Escherichia coli KTE83: Methane metabolism
Organism: Escherichia coli KTE83
6 reactions and 7 genes.

1. D-arabino-3-Hexulose 6-phosphate formaldehyde-lyase (AB6P3HXLL), EC 4.1.2.43
   formaldehyde + D-ribulose 5-phosphate(2-) ⇌ D-arabino-6-Phospho-hex-3-ulose  (cytosol)
   Genes: A1W1_RS07145

2. 6-phospho-3-hexuloisomerase (6P3HXI), EC 5.3.1.27
   D-arabino-6-Phospho-hex-3-ulose ⇌ D-Fructose 6-phosphate  (cytosol)
   Genes: A1W1_RS07140 or (WP_001149573.1 or A1W1_RS02060)

3. alpha,beta-Dihydroxyethyl-TPP:formaldehyde glycolaldehydetransferase (FALDGAT)
   alpha,beta-Dihydroxyethyl-ThDP + formaldehyde ⇌ glycerone + H+ + Thiamine diphosphate  (cytosol)
   Genes: WP_000006832.1

4. D-Xylulose-5-phosphate:formaldehyde glycolaldehydetransferase (X5PGAT)
   formaldehyde + D-xylulose 5-phosphate(2-) ⇌ glycerone + Glyceraldehyde 3-phosphate  (cytosol)
   Genes: WP_000006832.1

5. formaldehyde dehydrogenase (FALDH2), EC 1.1.1, 1.1.1.284
   hydroxymethylglutathione + NAD+ ⇌ S-formylglutathionate(1-) + H+ + NADH  (cytosol)
   Genes: WP_000842102.1 or A1W1_RS20050

6. S-(hydroxymethyl)glutathione:NADP+ oxidoreductase (SHMGTyOX), EC 1.1.1.284
   S-(hydroxymethyl)glutathione(1-) + NADP+ ⇌ S-formylglutathionate(1-) + H+ + NADPH  (cytosol)
   Genes: WP_000842102.1 or A1W1_RS20050